Phospholipid Biosynthesis CL(10:0/16:0/16:1(11Z)/24:0) (PW756775)

Organism: Escherichia coli
Category: Metabolic

Summary:
Phospholipids are membrane components in E. coli. The major phospholipids of E. coli are phosphatidylethanolamine, phosphatidylglycerol and cardiolipin. All phospholipids contain sn-glycerol-3-phosphate esterified with fatty acids at the sn-1 and sn-2 positions. The reaction starts from a glycerone phosphate (dihydroxyacetone phosphate) produced in glycolysis. The glycerone phosphate is transformed to a sn-glycerol 3-phosphate (glycerol 3 phosphate) by NADPH driven glycerol-3-phosphate dehydrogenase. Sn-glycerol 3-phosphate is transformed to a 1-acyl-sn-glycerol 3-phosphate(1-oleyl-2-lyso-phosphatidate , 1-palmitoylglycerol 3-phosphate , 1-stearoyl-sn-glycerol 3-phosphate). This can be achieve by a sn-glycerol-3-phosphate 1-0-acyltransferase that interacts either with a long-chain acyl-CoA or with an acyl-[acp]. The 1-acyl-sn-glycerol 3-phosphate is transformed into a 1,2-diacyl-sn-glycerol 3-phosphate through a 1-acylglycerol-3-phosphate O-acyltransferase. This compound is then converted into a CPD-diacylglycerol through a CTP (phosphatidate cytididyltransferase. CPD-diacylglycerol can be transformed either to a L-1-phosphatidylserine or a L-1-phosphatidylglycerol-phosphate through a phosphatidylserine synthase or a phosphatidylglycerophosphate synthase respectively. The L-1-phosphatidylserine transforms into L-1-phosphatidylethanolamine through a phosphatidylserine decarboxylase, o the other hand L-1-phosphatidylglycerol-phosphate gets transformed into a L-1-phosphatidyl-glycerol through a phosphatidylglycerophosphatase. These 2 products combines produce a cardiolipin and a ethanolamine. The L-1 phosphatidyl-glycerol can also interact with cardiolipin synthase resulting in a glycerol and a cardiolipin.

References:
PMID 26443744